One subsystem of AGORA2 Pseudomonas putida S12, a genome-scale metabolic model of Pseudomonas putida S12, version 2.01: 191 reactions and 109 genes.
Reactions are grouped by the subsystem they have in other AGORA2 strains.

1. Demand for ATP, Cytosolic
   ATP + H2O -> ADP + H+ + phosphate  (cytoplasm)

2. DNA replication
   -> DNA replication  (cytoplasm)
   Genes: unknown gene and RPPX_RS02380 and RPPX_RS16285 and RPPX_RS11945 and RPPX_RS11065 and RPPX_RS07325 and RPPX_RS15470 and (RPPX_RS09440 or RPPX_RS26960) and unknown gene and RPPX_RS01495 and RPPX_RS11930 and (RPPX_RS01485 or RPPX_RS11680) and RPPX_RS18025 and RPPX_RS09445 and unknown genes and RPPX_RS06800 and RPPX_RS02385 and RPPX_RS12755 and RPPX_RS17070 and RPPX_RS09430 and RPPX_RS09745 and RPPX_RS01440

3. Protein biosynthesis
   -> Protein biosynthesis  (cytoplasm)
   Genes: RPPX_RS06930 and RPPX_RS15395 and RPPX_RS06960 and RPPX_RS04840 and RPPX_RS05745 and RPPX_RS06895 and RPPX_RS06175 and unknown gene and RPPX_RS12765 and (RPPX_RS20350 or RPPX_RS04240) and RPPX_RS06935 and RPPX_RS09075 and RPPX_RS12120 and RPPX_RS07000 and RPPX_RS06160 and RPPX_RS06955 and RPPX_RS06865 and RPPX_RS09080 and RPPX_RS13465 and RPPX_RS15020 and RPPX_RS07320 and RPPX_RS06975 and RPPX_RS06870 and RPPX_RS14295 and RPPX_RS06840 and RPPX_RS07005 and RPPX_RS19570 and RPPX_RS17120 and RPPX_RS06950 and RPPX_RS07090 and RPPX_RS06940 and RPPX_RS10080 and RPPX_RS06825 and RPPX_RS29465 and RPPX_RS06915 and RPPX_RS06880 and RPPX_RS06890 and (RPPX_RS00330 or RPPX_RS12310) and RPPX_RS15035 and RPPX_RS06945 and RPPX_RS06860 and RPPX_RS06850 and RPPX_RS14270 and RPPX_RS05740 and RPPX_RS06910 and RPPX_RS03120 and RPPX_RS15200 and RPPX_RS11070 and RPPX_RS06925 and RPPX_RS17025 and RPPX_RS11060 and RPPX_RS23695 and RPPX_RS04465 and RPPX_RS19555 and RPPX_RS06835 and RPPX_RS02255 and RPPX_RS19565 and RPPX_RS06905 and (RPPX_RS04460 or RPPX_RS12275) and RPPX_RS10085 and RPPX_RS14290 and RPPX_RS06875 and RPPX_RS09045 and RPPX_RS12110 and RPPX_RS06920 and RPPX_RS15480 and RPPX_RS06980 and RPPX_RS12105 and RPPX_RS06885 and RPPX_RS06845 and RPPX_RS19575 and RPPX_RS06900 and RPPX_RS06995 and RPPX_RS04455 and RPPX_RS03640 and RPPX_RS19580 and unknown gene

4. RNA transcription
   -> RNA transcription  (cytoplasm)
   Genes: RPPX_RS06990 and unknown gene and RPPX_RS06830 and RPPX_RS06985 and RPPX_RS07295 and RPPX_RS07330 and RPPX_RS14890 and unknown gene and RPPX_RS13445 and RPPX_RS09450 and RPPX_RS15030 and unknown gene and RPPX_RS16210

Boundary reactions, cytoplasm, leaves the system: 4-Hydroxy-benzyl alcohol; 5-deoxyribose; 5-Methylthio-D-ribose; S-Adenosyl-4-methylthio-2-oxobutanoate; Sodium; Biotin; 5-Deoxyadenosine; [ThiS protein].

Boundary reactions, extracellular, both ways: 1,5-Diaminopentane; 2-Hydroxyphenylacetate; 4-Aminobutanoate; 4-Amino-5-hydroxymethyl-2-methylpyrimidine; 4-hydroxyphenylacetate; 5-Aminosalicylic Acid (Mesalamine); 5-Fluorouracil; 7-Aminoclonazepam; L-cysteate(1-); 4-Aminobenzoyl-Beta-Alanine; Acetate; Acetoacetate; N-acetyl-D-glucosamine; Adenine; Adenosylcobalamin; 2-Oxoglutarate; D-alanine; L-alanine; L-alanyl-L-aspartate; L-alanyl-L-glutamine; L-alanyl-L-glutamate; L-alanylglycine; L-alanyl-L-histidine; L-alanyl-L-leucine; L-alanyl-L-threonine; Allantoin; 7-Amino Nitrozepam; Arbutin; L-arginine; L-asparagine; arsenite; arsenate; L-aspartate; (R)-3-hydroxybutyrate; Butyrate; butanesulfonate; benzoate; Benzamide; Balsalazide; calcium(2+); Cob(I)alamin; Cob(II)alamin; Cadmium; L-cysteinylglycine; Chloramphenicol; Choline; Citrate; Chloride; Carbon dioxide; Co2+; cytosine; Cu2+; Clonazepam; 5,6-Dihydro-5-fluorouracil; 2,3-dihydroxicinnamic acid; 3-(2,3-Dihydroxyphenyl)propanoate; 2-deoxy-D-ribose; Ethanolamine; ethanesulfonate; 5-Fluorocytosine; Fe2+; Fe3+; Ferrichrome; D-Fructose; Fumarate; D-Galactarate; galactitol; D-Galacturonate; D-Glucosamine; glycolaldehyde; D-glucose; D-gluconate; D-glucarate(2-); D-glucuronate; L-glutamate; Glycine; Glycyl-L-asparagine; Glycyl-L-aspartate; glycine betaine; Glycerol; Glycerol 3-phosphate; Gly-Cys; Glycyl-L-glutamine; Glycyl-L-glutamate; Glycylleucine; Glycyl-L-methionine; Glycylphenylalanine; Glycylproline; Glycyl-L-tyrosine; proton; Water; Hexadecanoate (n-C16:0); hexanesulfonate; Hg2+; L-histidine; Hypoxanthine; L-isoleucine; Isethionic acid; Isovalerate, 3-Methylbutanoate; potassium; D-lactate; L-lactate; L-leucine; L-lysine; L-malate; Maltose; Maltohexaose; maltotriose; D-Mannose; methanol; D-Methionine; L-methionine; L-methionyl-L-alanine; L-methionine-R-sulfoxide; L-Methionine Sulfoxide; magnesium; Mn2+; D-Mannitol; 3-(n-Morpholino)Propanesulfonic Acid; Menaquinone 8; methanesulfonate; Sodium; Nitrosochloramphenicol; Neoprontosil; Ammonium; NMN; Nitrite; Nitrate; Nitrazepam, Benzalin, Neozepam; O2; octadecanoate (n-C18:0); Olsalazine; Ornithine; oxalate(2-); Lead; L-phenylalanine; Protoheme; keto-phenylpyruvate; hydrogenphosphate; Pimelate; (R)-Pantothenate; Propionate; Diphosphate; L-proline; Prontosil; Putrescine; Pyruvate; D-ribose; Riboflavin; Salicin.

Boundary reactions, extracellular, both ways: Sulfanilamide; D-glucitol; D-serine; L-serine; Siroheme; sulfate; Spermidine; Sulfasalazine; Succinate; Sucrose; sulfoacetate; Sulfapyridine; 1,2,4-Triaminobenzene; Taurine; Thiamin; Trehalose; L-tryptophan; thiosulfate(2-); tetradecanoate (n-C14:0); L-tyrosine; uracil; Urea; L-valine; Xanthine; Zinc.

Boundary reactions, cytoplasm, both ways: Produced biomass; Peptidoglycan polymer (n-1 subunits); Sulfur; Thiocarboxy-[ThiS protein].

Subsystem: Exchange/demand reaction